AGORA2 Streptococcus agalactiae GB00111: Ubiquinone and other terpenoid-quinone biosynthesis
Organism: Streptococcus agalactiae GB00111
20 reactions and 2 genes.

1. Chorismate pyruvate lyase (CHRPL), EC 4.1.3.40
   chorismate => 4-hydroxybenzoate + Pyruvate  (cytosol)

2. Hydroxybenzoate octaprenyltransferase (HBZOPT), EC 2.5.1.39
   4-hydroxybenzoate + all-trans-Octaprenyl diphosphate => 3-Octaprenyl-4-hydroxybenzoate + Diphosphate  (cytosol)

3. Octaprenyl-hydroxybenzoate decarboxylase (OPHBDC), EC 4.1.1.-
   3-Octaprenyl-4-hydroxybenzoate + H+ => 2-Octaprenylphenol + CO2  (cytosol)

4. 2-Octaprenylphenol hydroxylase (anaerobic) (OPHHX3)
   2-Octaprenylphenol + 2 ATP + 3 H2O + NAD+ => 2-Octaprenyl-6-hydroxyphenol + 2 ADP + 3 H+ + NADH + 2 phosphate  (cytosol)

5. 2-octaprenyl-6-hydroxyphenol methylase (OHPHM), EC 2.1.1.222, 2.1.1.64
   2-Octaprenyl-6-hydroxyphenol + S-Adenosyl-L-methionine => 2-Octaprenyl-6-methoxyphenol + S-Adenosyl-L-homocysteine + H+  (cytosol)

6. 2-octaprenyl-6-methoxyphenol hydroxylase (anaerobic) (OMPHHX3), EC 1.14.13.-
   2-Octaprenyl-6-methoxyphenol + 2 ATP + 3 H2O + NAD+ => 2-Octaprenyl-6-methoxy-1,4-benzoquinol + 2 ADP + 3 H+ + NADH + 2 phosphate  (cytosol)

7. 2-Octaprenyl-6-methoxy-benzoquinol methylase (OMBZLM), EC 2.1.1.201
   2-Octaprenyl-6-methoxy-1,4-benzoquinol + S-Adenosyl-L-methionine => 2-Octaprenyl-3-methyl-6-methoxy- 1,4-benzoquinol + S-Adenosyl-L-homocysteine + H+  (cytosol)

8. 2-Octaprenyl-3-methyl-6-methoxy-1,4-benzoquinol hydroxylase (anaerobic) (OMMBLHX3), EC 1.14.13.-
   2-Octaprenyl-3-methyl-6-methoxy- 1,4-benzoquinol + 2 ATP + 3 H2O + NAD+ => 2-Octaprenyl-3-methyl-5-hydroxy-6-methoxy-1,4-benzoquinol + 2 ADP + 3 H+ + NADH + 2 phosphate  (cytosol)

9. 3-Dimethylubiquinonol 3-methyltransferase (DMQMT), EC 2.1.1.64
   2-Octaprenyl-3-methyl-5-hydroxy-6-methoxy-1,4-benzoquinol + S-Adenosyl-L-methionine => S-Adenosyl-L-homocysteine + H+ + Ubiquinol-8  (cytosol)

10. S-adenosylmethione:2-demthylmenaquinone methyltransferase (menaquinone 7), reversed (AMMQT7rev), EC 2.1.1.163
   S-Adenosyl-L-homocysteine + H+ + Menaquinone 7 => 2-Demethylmenaquinone 7 + S-Adenosyl-L-methionine  (cytosol)

11. 1,4-dihydroxy-2-naphthoate polyprenyltransferase (DHNAOT7), EC 2.5.1.74
   2-Demethylmenaquinone 7 + CO2 + NADH + Diphosphate => 1,4-Dihydroxy-2-naphthoate + all-trans-Heptaprenyl diphosphate + NAD+  (cytosol)

12. 1,4-dihydroxy-2-naphthoate octaprenyltransferase (EC 2.5.1.74) (DHNAOPT)
   1,4-Dihydroxy-2-naphthoate + Phytyl diphosphate <=> CO2 + Demethylphylloquinone + H+ + Diphosphate  (cytosol)
   Genes: QOR44_RS08485 [WP_000174552.1]

13. 1,4-dihydroxy-2-naphthoate octaprenyltransferase (DHNAOT)
   1,4-Dihydroxy-2-naphthoate + all-trans-Octaprenyl diphosphate => 2-Demethylmenaquinone 8 + CO2 + H+ + Diphosphate  (cytosol)
   Genes: 1154902.3.1628.peg

14. S-adenosylmethione:2-demthylmenaquinone methyltransferase (menaquinone 8) (AMMQT8)
   2-Demethylmenaquinone 8 + S-Adenosyl-L-methionine => S-Adenosyl-L-homocysteine + H+ + Menaquinone 8  (cytosol)

15. 1,4-dihydroxy-2-naphthoate octaprenyltransferase (DHNAOT4), EC 2.5.1.74
   1,4-Dihydroxy-2-naphthoate + H+ + all-trans-Octaprenyl diphosphate => 2-Demethylmenaquinol 8 + CO2 + Diphosphate  (cytosol)
   Genes: QOR44_RS08485 [WP_000174552.1]

16. 2 succinyl 6 hydroxy 2 4 cyclohexadiene 1 carboxylate synthase (2S6HCC), EC 4.2.99.20, 2.2.1.9
   2-Oxoglutarate + H+ + Isochorismate <=> 2-Succinyl-6-hydroxy-2,4-cyclohexadiene-1-carboxylate + CO2 + Pyruvate  (cytosol)

17. O-succinylbenzoate-CoA synthase (SUCBZS), EC 4.2.1.-
   2-Succinyl-6-hydroxy-2,4-cyclohexadiene-1-carboxylate => H2O + o-Succinylbenzoate  (cytosol)

18. o-succinylbenzoate-CoA ligase (SUCBZL), EC 6.2.1.26
   ATP + CoA + o-Succinylbenzoate => AMP + Diphosphate + O-Succinylbenzoyl-CoA  (cytosol)

19. naphthoate synthase (NPHS), EC 4.1.3.36
   O-Succinylbenzoyl-CoA => CoA + 1,4-Dihydroxy-2-naphthoate  (cytosol)

20. isochorismate synthase (ICHORS), EC 5.4.99.6
   chorismate <=> Isochorismate  (cytosol)

Genes: QOR44_RS08485, 1154902.3.1628.peg